Pentose and glucuronate interconversions in Eggerthella lenta
Subsystem of Eggerthella lenta A2 (maitevs/proyecto_redes), a genome-scale metabolic model of Eggerthella lenta. It holds 4 reactions and 20 genes.
The model file names no subsystems; reactions are grouped by the subsystem or pathway that their identifiers have in BiGG, VMH, KEGG or MetaCyc, so a group may be only a fragment of its pathway.

1. L-arabinitol:NADP oxidoreductase
   L-arabinitol + NADP+ ⇌ L-arabinose + H+ + NADPH  (cytosol)
   Genes: Eggerthella_lenta_A2_CDS_1600 or Eggerthella_lenta_A2_CDS_1600_CDS

2. UDPglucoseNAD+ oxidoreductase
   H2O + 2 NAD+ + UDPglucose ⇌ 3 H+ + 2 NADH + UDP-D-glucuronate  (cytosol)
   Genes: Eggerthella_lenta_A2_CDS_773_CDS or Eggerthella_lenta_A2_CDS_1808 or Eggerthella_lenta_A2_CDS_773 or Eggerthella_lenta_A2_CDS_1808_CDS

3. D-Arabinonate hydro-lyase
   D-Arabinonate ⇌ 2-Dehydro-3-deoxy-D-xylonate + H2O  (cytosol)
   Genes: Eggerthella_lenta_A2_CDS_975_CDS or Eggerthella_lenta_A2_CDS_975

4. UDP galactose:undecaprenyl-phosphate galactose phosphotransferase
   Undecaprenyl phosphate + UDP-D-galactose(2-) ⇌ Alpha-D-galactosyl-diphosphoundecaprenol + UMP  (cytosol)
   Genes: Eggerthella_lenta_A2_CDS_1920 or Eggerthella_lenta_A2_CDS_1766_CDS or Eggerthella_lenta_A2_CDS_2596 or Eggerthella_lenta_A2_CDS_2596_CDS or Eggerthella_lenta_A2_CDS_1766 or Eggerthella_lenta_A2_CDS_2625_CDS or Eggerthella_lenta_A2_CDS_2625 or Eggerthella_lenta_A2_CDS_1811_CDS or Eggerthella_lenta_A2_CDS_756_CDS or Eggerthella_lenta_A2_CDS_756 or Eggerthella_lenta_A2_CDS_1811 or Eggerthella_lenta_A2_CDS_1920_CDS

Genes: Eggerthella_lenta_A2_CDS_1600, Eggerthella_lenta_A2_CDS_1600_CDS, Eggerthella_lenta_A2_CDS_773_CDS, Eggerthella_lenta_A2_CDS_1808, Eggerthella_lenta_A2_CDS_773, Eggerthella_lenta_A2_CDS_1808_CDS, Eggerthella_lenta_A2_CDS_975_CDS, Eggerthella_lenta_A2_CDS_975, Eggerthella_lenta_A2_CDS_1920, Eggerthella_lenta_A2_CDS_1766_CDS, Eggerthella_lenta_A2_CDS_2596, Eggerthella_lenta_A2_CDS_2596_CDS, Eggerthella_lenta_A2_CDS_1766, Eggerthella_lenta_A2_CDS_2625_CDS, Eggerthella_lenta_A2_CDS_2625, Eggerthella_lenta_A2_CDS_1811_CDS, Eggerthella_lenta_A2_CDS_756_CDS, Eggerthella_lenta_A2_CDS_756, Eggerthella_lenta_A2_CDS_1811, Eggerthella_lenta_A2_CDS_1920_CDS